output_orthofinder_from_UTI89 (PaulineGHG/aucomana): lipid IVA biosynthesis (2,3-diamino-2,3-dideoxy-D-glucopyranose-containing)
Organism: an organism or community that the file does not name
3 reactions and 3 genes.

reaction | equation | compartment | EC | gene rule | PMID
RXN2B4Q-51: UDP-2,3-diacylglucosamine hydrolase | UDP-2-N-[(3R)-3-hydroxydodecanoyl]-3-N-[(3R)-3-hydroxyhexanoyl]-α-3-amino-3-deoxy-D-glucosamine + H2O → lipid X (Brucella) + UMP + 2 H+ | cytosol | - | LF82_1228 | -
RXN2B4Q-52: lipid-A-disaccharide synthase | lipid X (Brucella) + UDP-2-N-[(3R)-3-hydroxydodecanoyl]-3-N-[(3R)-3-hydroxyhexanoyl]-α-3-amino-3-deoxy-D-glucosamine → dephospho-lipid IVA (Brucella) + UDP + H+ | cytosol | - | LF82_1225 | -
RXN2B4Q-53: tetraacyldisaccharide 4'-kinase | dephospho-lipid IVA (Brucella) + ATP → lipid IVA (Brucella) + ADP + H+ | cytosol | - | LF82_1229 | -